One subsystem of cleanWorkspace (franciscozorrilla/Chalmers-iGEM2018), a genome-scale metabolic model of an organism or community that the file does not name: 90 reactions and 141 genes.

1. HMR_3998, EC 3.6.1.5, 3.6.1.6
   ADP + H2O → AMP + phosphate  (system)
   Genes: ENTPD1 or ENTPD3 or ENTPD8 or ENTPD2 or ENTPD1 or ENTPD3 or CANT1 or ENTPD5 or ENTPD8 or ENTPD4 or ENTPD6

2. HMR_4000, EC 4.6.1.1, 4.6.1.2
   ATP → cAMP + PPi  (system)
   Genes: GUCY1B3 or GUCY2C or ADCY2 or GUCY2F or ADCY7 or ENSG00000123201 or ADCY4 or GUCY2D or ADCY3 or ADCY10 or GUCY1A2 or ADCY8 or NPR2 or ADCY9 or GUCY1A3 or ADCY1 or NPR1 or ADCY5 or ADCY6

3. HMR_4014, EC 3.1.4.17
   cAMP + H2O → AMP  (system)
   Genes: PDE4A or PDE8A or PDE6C or PDE4C or PDE10A or PDE8B or PDE4D or PDE1A or PDE1B or PDE11A or PDE6A or PDE6B or IL18BP or PDE5A or PDE6H or PDE3B or PDE1C or PDE6D or PDE9A or PDE7B or PDE3A or PDE4B or PDE6G or PDE2A or PDE7A

4. HMR_4002, EC 2.7.4.3
   2 ADP ⇌ AMP + ATP  (system)
   Genes: AK2 or AK6 or AK1 or AK7 or AK3 or AK5 or AK9 or AK4 or AK8

5. HMR_4010, EC 3.1.3.5
   AMP + H2O → adenosine + phosphate  (system)
   Genes: ACPP or NT5C2 or NT5C1A or NT5C3A or NT5C or NT5E or NT5C3B or RBAK or NT5C1B or NT5M or NT5E

6. HMR_4012, EC 2.7.1.20, 2.7.1.74
   adenosine + ATP → ADP + AMP  (system)
   Genes: ADK or DCK

7. HMR_4481, EC 3.5.4.4
   adenosine + H2O → inosine + ammonium  (system)
   Genes: ADA2 or ADA

8. HMR_4574, EC 2.4.2.1
   inosine + phosphate ⇌ hypoxanthine + ribose-1-phosphate  (system)
   Genes: PNP

9. HMR_4418, EC 2.4.2.8
   IMP + PPi ⇌ hypoxanthine + PRPP  (system)
   Genes: HPRT1

10. HMR_4519, EC 1.17.1.4
   H2O + hypoxanthine + NAD+ → H+ + NADH + xanthine  (system)
   Genes: XDH

11. HMR_4646, EC 1.17.1.4
   H2O + NAD+ + xanthine → H+ + NADH + urate  (system)
   Genes: XDH

12. HMR_6602, EC 1.11.1.7
   H2O2 + urate ⇌ alloxan + urea  (system)
   Genes: PRDX6 or EPX or PXDN or PXDNL or LPO

13. HMR_6605
   H2O + urate radical ⇌ hydroxide + urate  (system)

14. HMR_6606
   ascorbate + urate radical ⇌ monodehydroascorbate + urate  (system)

15. HMR 6607
   H2O + urate radical ⇌ hydroxyl radical + urate  (system)

16. Urate:Oxygen Oxidoreductase, EC 1.7.3.3
   H2O + oxygen + urate ⇌ 5-hydroxyisourate + H2O2  (system)

17. HMR_6610
   5-hydroxyisourate + H2O → allantoin + CO2  (system)

18. HMR_6609, EC 3.5.2.5
   allantoin + H2O ⇌ allantoate  (system)

19. HMR_6601, EC 3.5.3.4
   allantoate + H2O → urea + ureidoglycolate  (system)
   Genes: ALLC

20. HMR_4649, EC 1.17.3.2
   H2O + oxygen + xanthine → H2O2 + urate  (system)
   Genes: XDH

21. HMR_4663, EC 2.4.2.1
   phosphate + xanthosine ⇌ ribose-1-phosphate + xanthine  (system)
   Genes: PNP

22. HMR_4651, EC 2.4.2.15, 2.4.2.1
   guanosine + phosphate ⇌ guanine + ribose-1-phosphate  (system)
   Genes: PNP

23. HMR_4452, EC 2.4.2.8
   GMP + PPi ⇌ guanine + PRPP  (system)
   Genes: HPRT1

24. HMR_4518, EC 3.5.4.3
   guanine + H2O → ammonium + xanthine  (system)
   Genes: GDA

25. HMR_4664, EC 2.4.2.22
   PRPP + xanthine → PPi + xanthosine-5-phosphate  (system)

26. HMR_4046, EC 6.3.5.2
   ATP + glutamine + H2O + xanthosine-5-phosphate → AMP + glutamate + GMP + PPi  (system)
   Genes: GMPS

27. HMR_4020, EC 2.7.4.8
   ADP + GDP ⇌ ATP + GMP  (system)
   Genes: GUK1

28. HMR_4419, EC 1.7.1.7
   GMP + H+ + NADPH → IMP + NADP+ + ammonium  (system)
   Genes: GMPR2 or GMPR

29. HMR_4038, EC 3.5.4.10
   FAICAR ⇌ H2O + IMP  (system)
   Genes: ATIC

30. HMR_4040, EC 1.1.1.205
   H2O + IMP + NAD+ → H+ + NADH + xanthosine-5-phosphate  (system)
   Genes: IMPDH1 or IMPDH2

31. HMR_4453, EC 6.3.4.1
   ATP + ammonium + xanthosine-5-phosphate → AMP + GMP + PPi  (system)
   Genes: GMPS

32. HMR_4449, EC 3.1.3.5
   GMP + H2O → guanosine + phosphate  (system)
   Genes: ACPP or NT5C2 or NT5C1A or NT5C3A or NT5C or NT5E or NT5C3B or RBAK or NT5C1B or NT5M or NT5E

33. HMR_4451, EC 2.7.1.73
   ADP + GMP → ATP + guanosine  (system)

34. HMR_4705, EC 3.1.3.5
   H2O + xanthosine-5-phosphate → phosphate + xanthosine  (system)
   Genes: ACPP or NT5C2 or NT5C1A or NT5C3A or NT5C or NT5E or NT5C3B or RBAK or NT5C1B or NT5M

35. HMR_4042, EC 6.3.4.4
   aspartate + GTP + IMP → adenylosuccinate + GDP + phosphate  (system)
   Genes: ADSS or ADSSL1

36. HMR_4412, EC 4.3.2.2
   AMP + fumarate ⇌ adenylosuccinate  (system)
   Genes: TNRC6B or ADSL

37. HMR_4417, EC 3.1.3.5
   H2O + IMP → inosine + phosphate  (system)
   Genes: ACPP or NT5C2 or NT5C1A or NT5C3A or NT5C or NT5E or NT5C3B or RBAK or NT5C1B or NT5M

38. HMR_4603, EC 2.4.2.1, 2.4.2.4
   2-deoxy-D-ribose-1-phosphate + guanine ⇌ deoxyguanosine + phosphate  (system)
   Genes: TYMP or PNP

39. HMR_4600, EC 2.7.1.113
   ATP + deoxyguanosine → ADP + dGMP  (system)
   Genes: DGUOK

40. HMR_4602, EC 3.1.3.2, 3.1.3.5
   dGMP + H2O → deoxyguanosine + phosphate  (system)
   Genes: ACPP or NT5C2 or NT5C1A or NT5C3A or NT5C or NT5E or NT5C3B or RBAK or NT5C1B or NT5M or ACP2

41. HMR_5353, EC 2.7.4.8
   ADP + dGDP ⇌ ATP + dGMP  (system)
   Genes: GUK1

42. HMR_4085, EC 2.4.2.7
   AMP + PPi ⇌ adenine + PRPP  (system)
   Genes: APRT

43. HMR_4695, EC 2.4.2.1, 2.4.2.4
   2-deoxy-D-ribose-1-phosphate + adenine ⇌ deoxyadenosine + phosphate  (system)
   Genes: TYMP or PNP

44. HMR_4694, EC 3.5.4.4
   deoxyadenosine + H2O → deoxyinosine + ammonium  (system)
   Genes: ADA2 or ADA or ADA

45. HMR_4709, EC 2.4.2.1, 2.4.2.4
   2-deoxy-D-ribose-1-phosphate + hypoxanthine ⇌ deoxyinosine + phosphate  (system)
   Genes: TYMP or PNP

46. HMR_9797
   adenine + H2O → hypoxanthine + ammonium  (system)

47. HMR_4520, EC 1.17.3.2
   H2O + hypoxanthine + oxygen → H2O2 + xanthine  (system)
   Genes: XDH

48. HMR_4406, EC 2.4.2.14
   glutamine + H2O + PRPP → 5-phosphoribosylamine + glutamate + PPi  (system)
   Genes: PPAT

49. HMR_4799, EC 6.3.4.13
   5-phosphoribosylamine + ATP + glycine → ADP + GAR + phosphate  (system)
   Genes: GART

50. HMR_4022, EC 4.6.1.1, 4.6.1.2
   GTP → cGMP + PPi  (system)
   Genes: GUCY1B3 or GUCY2C or ADCY2 or GUCY2F or ADCY7 or ENSG00000123201 or ADCY4 or GUCY2D or ADCY3 or ADCY10 or GUCY1A2 or ADCY8 or NPR2 or ADCY9 or GUCY1A3 or ADCY1 or NPR1 or ADCY5 or ADCY6

51. HMR_4048, EC 3.1.4.17, 3.1.4.35
   cGMP + H2O → GMP  (system)
   Genes: PDE4A or PDE8A or PDE6C or PDE4C or PDE10A or PDE8B or PDE4D or PDE1A or PDE1B or PDE11A or PDE6A or PDE6B or IL18BP or PDE5A or PDE6H or PDE3B or PDE1C or PDE6D or PDE9A or PDE7B or PDE3A or PDE4B or PDE6G or PDE2A or PDE7A

52. HMR_4080, EC 3.5.4.17, 3.5.4.6
   AMP + H2O → IMP + ammonium  (system)
   Genes: AMPD2 or AMPD1 or AMPD3

53. HMR_4134, EC 3.6.1.5, 3.6.1.6, 3.6.1.42
   GDP + H2O → GMP + phosphate  (system)
   Genes: ENTPD2 or ENTPD1 or ENTPD3 or CANT1 or ENTPD5 or ENTPD8 or ENTPD4 or ENTPD6

54. HMR_4168, EC 3.6.1.19, 3.6.1.8
   GTP + H2O → GMP + PPi  (system)
   Genes: ITPA

55. HMR_4171, EC 2.7.1.40
   GDP + PEP → GTP + pyruvate  (system)
   Genes: PKM or PKLR

56. HMR_4290, EC 3.6.1.5
   H2O + ITP → IDP + phosphate  (system)
   Genes: ENTPD1 or ENTPD3 or ENTPD8

57. HMR_4291, EC 2.7.4.6
   ADP + ITP ⇌ ATP + IDP  (system)
   Genes: NME1-NME2 or NME1 or NME1-NME2 or NME3 or NME4 or NME5 or ENSG00000123009 or NME7 or NME6 or NME1 or NME2 or NME4

58. HMR_4486, EC 2.7.1.1
   glucose + ITP → glucose-6-phosphate + IDP  (system)
   Genes: HKDC1 or HK1 or HK2 or HK3

59. HMR_4488, EC 2.7.1.1
   fructose + ITP → fructose-6-phosphate + IDP  (system)
   Genes: HKDC1 or HK1 or HK2 or HK3

60. HMR_4492, EC 2.7.1.1
   ITP + mannose → IDP + mannose-6-phosphate  (system)
   Genes: HKDC1 or HK1 or HK2 or HK3

61. HMR_4495, EC 2.7.1.1
   glucosamine + ITP → glucosamine-6-phosphate + IDP  (system)
   Genes: HKDC1 or HK1 or HK2 or HK3

62. HMR_4611, EC 1.17.4.1
   ATP + thioredoxin → dATP + H2O + oxidized thioredoxin  (system)
   Genes: RRM2B or TXN or RRM1 or RRM2

63. HMR_4487, EC 2.7.1.1
   dATP + glucose → dADP + glucose-6-phosphate  (system)
   Genes: HKDC1 or HK1 or HK2 or HK3

64. HMR_4421, EC 2.7.1.40
   dADP + PEP → dATP + pyruvate  (system)
   Genes: PKM or PKLR

65. HMR_4489, EC 2.7.1.1
   dATP + fructose → dADP + fructose-6-phosphate  (system)
   Genes: HKDC1 or HK1 or HK2 or HK3

66. HMR_4480, EC 2.7.4.11, 2.7.4.3
   ADP + dADP ⇌ ATP + dAMP  (system)
   Genes: AK2 or ACADVL or AK6 or ACOX3 or AK1 or ACADM or AK7 or AK3 or ACAD8 or AK5 or AK9 or AK4 or AK8 or ACAD9 or LOC100507855

67. HMR_4632, EC 3.1.3.2, 3.1.3.5
   dAMP + H2O → deoxyadenosine + phosphate  (system)
   Genes: ACPP or NT5C2 or NT5C1A or NT5C3A or NT5C or NT5E or NT5C3B or RBAK or NT5C1B or NT5M or NT5C1B-RDH14 or ACP2

68. HMR_4044, EC 2.7.4.6
   ADP + dATP ⇌ ATP + dADP  (system)
   Genes: NME1-NME2 or NME1 or NME1-NME2 or NME3 or NME4 or NME5 or ENSG00000123009 or NME7 or NME6 or NME1 or NME2

69. HMR_4493, EC 2.7.1.1
   dATP + mannose → dADP + mannose-6-phosphate  (system)
   Genes: HKDC1 or HK1 or HK2 or HK3

70. HMR_4496, EC 2.7.1.1
   dATP + glucosamine → dADP + glucosamine-6-phosphate  (system)
   Genes: HKDC1 or HK1 or HK2 or HK3

71. HMR_4420, EC 2.7.4.6
   ADP + dATP → ATP + dADP  (system)
   Genes: NME1-NME2 or NME3 or NME4 or NME5 or ENSG00000123009 or NME7 or NME6 or NME1 or NME2

72. HMR_4612, EC 1.17.4.1
   ADP + thioredoxin → dADP + H2O + oxidized thioredoxin  (system)
   Genes: RRM2B or TXN or RRM1 or RRM2

73. HMR_4614, EC 1.17.4.1
   GTP + thioredoxin → dGTP + H2O + oxidized thioredoxin  (system)
   Genes: RRM2B or TXN or RRM1 or RRM2

74. HMR_4570, EC 2.7.4.6
   ADP + dGTP ⇌ ATP + dGDP  (system)
   Genes: NME1-NME2 or NME1 or NME1-NME2 or NME3 or NME4 or NME5 or ENSG00000123009 or NME7 or NME6 or NME1 or NME2

75. HMR_4573, EC 2.7.1.40
   dGDP + PEP → dGTP + pyruvate  (system)
   Genes: PKM or PKLR

76. HMR_4572, EC 2.7.4.6
   ADP + dGTP → ATP + dGDP  (system)
   Genes: NME1-NME2 or NME3 or NME4 or NME5 or ENSG00000123009 or NME7 or NME6 or NME1 or NME2

77. HMR_4615, EC 1.17.4.1
   GDP + thioredoxin → dGDP + H2O + oxidized thioredoxin  (system)
   Genes: RRM2B or TXN or RRM1 or RRM2

78. HMR_4617, EC 1.17.4.1
   CTP + thioredoxin → dCTP + H2O + oxidized thioredoxin  (system)
   Genes: RRM2B or TXN or RRM1 or RRM2

79. HMR_4618, EC 1.17.4.1
   thioredoxin + UTP → dUTP + H2O + oxidized thioredoxin  (system)
   Genes: RRM2B or TXN or RRM1 or RRM2

80. HMR_4619, EC 1.17.4.1
   CDP + thioredoxin → dCDP + H2O + oxidized thioredoxin  (system)
   Genes: RRM2B or TXN or RRM1 or RRM2

81. HMR_4621, EC 1.17.4.1
   thioredoxin + UDP → dUDP + H2O + oxidized thioredoxin  (system)
   Genes: RRM2B or TXN or RRM1 or RRM2

82. HMR_4804, EC 4.1.1.21
   5-phosphoribosyl-4-carboxy-5-aminoimidazole ⇌ AIR + CO2  (system)
   Genes: PAICS

83. HMR_4808, EC 6.3.5.3
   ATP + glutamine + H2O + N-formyl-GAR → 5-phosphoribosylformylglycinamidine + ADP + glutamate + phosphate  (system)
   Genes: PFAS

84. HMR_4802, EC 6.3.3.1
   5-phosphoribosylformylglycinamidine + ATP → ADP + AIR + phosphate  (system)
   Genes: GART

85. HMR_4810, EC 6.3.2.6
   5-phosphoribosyl-4-carboxy-5-aminoimidazole + aspartate + ATP → ADP + phosphate + SAICAR  (system)
   Genes: PAICS

86. HMR_4812, EC 4.3.2.2
   AICAR + fumarate ⇌ SAICAR  (system)
   Genes: TNRC6B or ADSL

87. HMR_4814, EC 2.1.2.3
   10-formyl-THF + AICAR ⇌ FAICAR + THF  (system)
   Genes: ATIC

88. HMR_5301, EC 2.7.1.48
   GTP + uridine → GDP + UMP  (system)
   Genes: UCK1 or UCK2 or UCKL1

89. HMR_7144, EC 3.6.1.13, 3.6.1.53
   ADP-ribose + H2O → AMP + ribose-5-phosphate  (system)
   Genes: TRPM2 or NUDT5 or ADPRM or NUDT9

90. HMR_4016, EC 2.7.4.6
   ADP + GTP ⇌ ATP + GDP  (system)
   Genes: NME1-NME2 or NME1 or NME1-NME2 or NME3 or NME4 or NME5 or ENSG00000123009 or NME7 or NME6 or NME1 or NME2

Genes: ENTPD1, ENTPD3, ENTPD8, ENTPD2, CANT1, ENTPD5, ENTPD4, ENTPD6, GUCY1B3, GUCY2C, ADCY2, GUCY2F, ADCY7, ENSG00000123201, ADCY4, GUCY2D, ADCY3, ADCY10, GUCY1A2, ADCY8, NPR2, ADCY9, GUCY1A3, ADCY1, NPR1, ADCY5, ADCY6, AK2, AK6, AK1, AK7, AK3, AK5, AK9, AK4, AK8, ACPP, NT5C2, NT5C1A, NT5C3A, NT5C, NT5E, NT5C3B, RBAK, NT5C1B, NT5M, ADK, DCK, PDE4A, PDE8A, PDE6C, PDE4C, PDE10A, PDE8B, PDE4D, PDE1A, PDE1B, PDE11A, PDE6A, PDE6B, IL18BP, PDE5A, PDE6H, PDE3B, PDE1C, PDE6D, PDE9A, PDE7B, PDE3A, PDE4B, PDE6G, PDE2A, PDE7A, GUK1, ATIC, IMPDH1, IMPDH2, ADSS, ADSSL1, GMPS, AMPD2, AMPD1, AMPD3, APRT, ITPA, PKM, PKLR, PPAT, TNRC6B, ADSL, HPRT1, GMPR2, GMPR, ACADVL, ACOX3, ACADM, ACAD8, ACAD9, LOC100507855, ADA2, ADA, HKDC1, HK1, HK2, HK3, GDA, XDH, PNP, DGUOK, ACP2, TYMP, RRM2B, TXN, RRM1, RRM2, NT5C1B-RDH14, GART, PAICS, PFAS, UCK1, UCK2, UCKL1, ALLC, PRDX6, EPX, PXDN, PXDNL, LPO, TRPM2, NUDT5, ADPRM, NUDT9, NME1-NME2, NME1, NME3, NME4, NME5, ENSG00000123009, NME7, NME6, NME2

Subsystem: Purine metabolism